# Cardiolipin Biosynthesis CL(i-13:0/i-12:0/a-13:0/a-25:0) (SMP0056908, PW057829)

Organism: Homo sapiens
Category: Disease

## Summary
Cardiolipin (CL) is an important component of the inner mitochondrial membrane where it constitutes about 20% of the total lipid composition. It is essential for the optimal function of numerous enzymes that are involved in mitochondrial energy metabolism. (Wikipedia) Cardiolipin biosynthesis occurs mainly in the mitochondria, but there also exists an alternative synthesis route for CDP-diacylglycerol that takes place in the endoplasmic reticulum. This second route may supplement this pathway. All membrane-localized enzymes are coloured dark green in the image. First, dihydroxyacetone phosphate (or glycerone phosphate) from glycolysis is used by the cytosolic enzyme glycerol-3-phosphate dehydrogenase [NAD(+)] to synthesize sn-glycerol 3-phosphate. Second, the mitochondrial outer membrane enzyme glycerol-3-phosphate acyltransferase esterifies an acyl-group to the sn-1 position of sn-glycerol 3-phosphate to form 1-acyl-sn-glycerol 3-phosphate (lysophosphatidic acid or LPA). Third, the enzyme 1-acyl-sn-glycerol-3-phosphate acyltransferase converts LPA into phosphatidic acid (PA or 1,2-diacyl-sn-glycerol 3-phosphate) by esterifying an acyl-group to the sn-2 position of the glycerol backbone. PA is then transferred to the inner mitochondrial membrane to continue cardiolipin synthesis. Fourth, magnesium-dependent phosphatidate cytidylyltransferase catalyzes the conversion of PA into CDP-diacylglycerol. Fifth, CDP-diacylglycerol--glycerol-3-phosphate 3-phosphatidyltransferase synthesizes phosphatidylglycerophosphate (PGP). Sixth, phosphatidylglycerophosphatase and protein-tyrosine phosphatase dephosphorylates PGP to form phosphatidylglycerol (PG). Last, cardiolipin synthase catalyzes the synthesis of cardiolipin by transferring a phosphatidyl group from a second CDP-diacylglycerol to PG. It requires a divalent metal cation cofactor. Newly synthesized cardiolipins undergo remodeling, a process carried out by the enzyme tafazzin. A mutated tafazzin gene disrupts this post-synthetic remodeling and causes Barth syndrome (BTHS), an X-linked human disease (PMID: 16973164). BTHS patients seem to lack acyl specificity and consequently, many potential cardiolipin species can exist (PMID: 16226238).

## Proteins
Phosphatidate cytidylyltransferase 2 (CDS2, O95674); Cardiolipin synthase (CRLS1, Q9UJA2); CDP-diacylglycerol--glycerol-3-phosphate 3-phosphatidyltransferase, mitochondrial (PGS1, Q32NB8); Glycerol-3-phosphate acyltransferase 1, mitochondrial (GPAM, Q9HCL2); Glycerol-3-phosphate dehydrogenase [NAD(+)], cytoplasmic (GPD1, P21695); Phosphatidylglycerophosphatase and protein-tyrosine phosphatase 1 (PTPMT1, Q8WUK0); 1-acyl-sn-glycerol-3-phosphate acyltransferase epsilon (AGPAT5, Q9NUQ2)

## Metabolites
CDP-DG(a-13:0/a-25:0); CDP-DG(i-13:0/i-12:0); CL(i-13:0/i-12:0/a-13:0/a-25:0); Coenzyme A; Cytidine monophosphate; Cytidine triphosphate; Dihydroxyacetone phosphate; Glycerol 3-phosphate; Hydrogen Ion; Isododecanoyl-CoA; Isotridecanoyl-CoA; LPA(i-13:0/0:0); NAD; NADH; PA(i-13:0/i-12:0); PG(i-13:0/i-12:0); PGP(i-13:0/i-12:0); Phosphate; Pyrophosphate; Water

## Steps
1. NADH + Dihydroxyacetone phosphate + Hydrogen Ion => NAD + Glycerol 3-phosphate; catalyst: Glycerol-3-phosphate dehydrogenase [NAD(+)], cytoplasmic (GPD1)
2. Isotridecanoyl-CoA + Glycerol 3-phosphate => Coenzyme A + LPA(i-13:0/0:0); catalyst: Glycerol-3-phosphate acyltransferase 1, mitochondrial (GPAM)
3. LPA(i-13:0/0:0) + Isododecanoyl-CoA => Coenzyme A + PA(i-13:0/i-12:0); catalyst: 1-acyl-sn-glycerol-3-phosphate acyltransferase epsilon (AGPAT5)
4. Cytidine triphosphate + PA(i-13:0/i-12:0) => CDP-DG(i-13:0/i-12:0) + Pyrophosphate; catalyst: Phosphatidate cytidylyltransferase 2 (CDS2); EC 2.7.7.41
5. CDP-DG(i-13:0/i-12:0) + Glycerol 3-phosphate => Cytidine monophosphate + PGP(i-13:0/i-12:0); catalyst: CDP-diacylglycerol--glycerol-3-phosphate 3-phosphatidyltransferase, mitochondrial (PGS1); EC 2.7.8.5
6. Water + PGP(i-13:0/i-12:0) => PG(i-13:0/i-12:0) + Phosphate; catalyst: Phosphatidylglycerophosphatase and protein-tyrosine phosphatase 1 (PTPMT1)
7. CDP-DG(a-13:0/a-25:0) + PG(i-13:0/i-12:0) => CL(i-13:0/i-12:0/a-13:0/a-25:0) + Cytidine monophosphate; catalyst: Cardiolipin synthase (CRLS1)

## Linked pathways
Glycolysis via Dihydroxyacetone phosphate

## References
PMID 16678169, PMID 21173190, PMID 22409430, PMID 18238778, PMID 16460752, PMID 24549054, PMID 7772607, PMID 14702039, PMID 17974005